Carbon metabolism - Algihabitans albus
KEGG pathway aalu01200
Organism: Algihabitans albus (Prokaryotes > Bacteria > Alphaproteobacteria > Algihabitans)
Projected from a reference pathway through KEGG orthologs, so not all of it need apply to this organism.
Only part of this genome's gene assignments is listed here.
Class: Pathway map

Glycolysis (Embden-Meyerhof pathway), glucose => pyruvate (module M00001, complete in this genome):
1. alpha-D-Glucose => alpha-D-Glucose 6-phosphate. ATP + alpha-D-Glucose <=> ADP + alpha-D-Glucose 6-phosphate (R01786, EC 2.7.1.2). Catalysed by glucokinase: glk (ABWI00_01370).
2. alpha-D-Glucose 6-phosphate <=> D-Fructose 6-phosphate (R13199, EC 5.3.1.9). Catalysed by glucose-6-phosphate isomerase: ABWI00_18140.
3. D-Fructose 6-phosphate => D-Fructose 1,6-bisphosphate. ATP + D-Fructose 6-phosphate <=> ADP + D-Fructose 1,6-bisphosphate (R00756, EC 2.7.1.11). Catalysed by ATP-dependent phosphofructokinase / diphosphate-dependent phosphofructokinase: ABWI00_12400.
4. D-Fructose 1,6-bisphosphate <=> Glycerone phosphate + D-Glyceraldehyde 3-phosphate (R01068, EC 4.1.2.13). Catalysed by fructose-bisphosphate aldolase, class I: ABWI00_11215.
5. Glycerone phosphate <=> D-Glyceraldehyde 3-phosphate. D-Glyceraldehyde 3-phosphate <=> Glycerone phosphate (R01015, EC 5.3.1.1). Catalysed by triosephosphate isomerase (TIM): tpiA (ABWI00_04810).
6. D-Glyceraldehyde 3-phosphate <=> 3-Phospho-D-glyceroyl phosphate. D-Glyceraldehyde 3-phosphate + Orthophosphate + NAD+ <=> 3-Phospho-D-glyceroyl phosphate + NADH + H+ (R01061, EC 1.2.1.12). Catalysed by glyceraldehyde 3-phosphate dehydrogenase (phosphorylating): gap (ABWI00_11190).
7. 3-Phospho-D-glyceroyl phosphate <=> 3-Phospho-D-glycerate. ATP + 3-Phospho-D-glycerate <=> ADP + 3-Phospho-D-glyceroyl phosphate (R01512, EC 2.7.2.3). Catalysed by phosphoglycerate kinase: ABWI00_16355.
8. 3-Phospho-D-glycerate <=> 2-Phospho-D-glycerate. 2-Phospho-D-glycerate <=> 3-Phospho-D-glycerate (R01518, EC 5.4.2.11). Catalysed by 2,3-bisphosphoglycerate-dependent phosphoglycerate mutase: gpmA (ABWI00_13650).
9. 2-Phospho-D-glycerate <=> Phosphoenolpyruvate. 2-Phospho-D-glycerate <=> Phosphoenolpyruvate + H2O (R00658, EC 4.2.1.11). Catalysed by enolase 1/2/3: eno (ABWI00_04835).
10. Phosphoenolpyruvate => Pyruvate. ATP + Pyruvate <=> ADP + Phosphoenolpyruvate (R00200, EC 2.7.1.40). Catalysed by pyruvate kinase: pyk (ABWI00_08750).

Citrate cycle (TCA cycle, Krebs cycle) (module M00009, complete in this genome):
1. Acetyl-CoA + Oxaloacetate <=> Citrate. Citrate + CoA <=> Acetyl-CoA + H2O + Oxaloacetate (R00351, EC 2.3.3.1). Catalysed by citrate synthase: gltA (ABWI00_06550), ABWI00_20765.
2. Citrate => Isocitrate. Citrate <=> cis-Aconitate + H2O (R01325, EC 4.2.1.3). Catalysed by aconitate hydratase A / 2-methylisocitrate dehydratase: acnA (ABWI00_19345). Then: Isocitrate <=> cis-Aconitate + H2O (R01900, EC 4.2.1.3). Catalysed by aconitate hydratase A / 2-methylisocitrate dehydratase: acnA. Alternatively: Citrate <=> Isocitrate (R01324, EC 4.2.1.3). Catalysed by aconitate hydratase A / 2-methylisocitrate dehydratase: acnA.
3. Isocitrate => 2-Oxoglutarate. Isocitrate + NADP+ <=> Oxalosuccinate + NADPH + H+ (R01899, EC 1.1.1.42). Catalysed by isocitrate dehydrogenase: ABWI00_02290, ABWI00_17635. Then: Oxalosuccinate <=> 2-Oxoglutarate + CO2 (R00268, EC 1.1.1.42). Catalysed by isocitrate dehydrogenase: ABWI00_02290, ABWI00_17635. Alternatively: Isocitrate + NADP+ <=> 2-Oxoglutarate + CO2 + NADPH + H+ (R00267, EC 1.1.1.42). Catalysed by isocitrate dehydrogenase: ABWI00_02290, ABWI00_17635.
4. 2-Oxoglutarate + Enzyme N6-(lipoyl)lysine => [Dihydrolipoyllysine-residue succinyltransferase] S-succinyldihydrolipoyllysine. 2-Oxoglutarate + Thiamin diphosphate <=> 3-Carboxy-1-hydroxypropyl-ThPP + CO2 (R00621, EC 1.2.4.2). Catalysed by 2-oxoglutarate dehydrogenase E1 component: ABWI00_19075. Then: 3-Carboxy-1-hydroxypropyl-ThPP + Enzyme N6-(lipoyl)lysine <=> [Dihydrolipoyllysine-residue succinyltransferase] S-succinyldihydrolipoyllysine + Thiamin diphosphate (R03316, EC 1.2.4.2). Catalysed by 2-oxoglutarate dehydrogenase E1 component: ABWI00_19075. Alternatively: 2-Oxoglutarate + Enzyme N6-(lipoyl)lysine <=> [Dihydrolipoyllysine-residue succinyltransferase] S-succinyldihydrolipoyllysine + CO2 (R01700, EC 1.2.4.2). Catalysed by 2-oxoglutarate dehydrogenase E1 component: ABWI00_19075.
5. [Dihydrolipoyllysine-residue succinyltransferase] S-succinyldihydrolipoyllysine => Succinyl-CoA + Enzyme N6-(dihydrolipoyl)lysine. Succinyl-CoA + Enzyme N6-(dihydrolipoyl)lysine <=> CoA + [Dihydrolipoyllysine-residue succinyltransferase] S-succinyldihydrolipoyllysine (R02570, EC 2.3.1.61). Catalysed by 2-oxoglutarate dehydrogenase E2 component (dihydrolipoamide succinyltransferase): odhB (ABWI00_19070).
6. Enzyme N6-(dihydrolipoyl)lysine => Enzyme N6-(lipoyl)lysine. Enzyme N6-(dihydrolipoyl)lysine + NAD+ <=> Enzyme N6-(lipoyl)lysine + NADH + H+ (R07618, EC 1.8.1.4). Catalysed by dihydrolipoyl dehydrogenase: lpdA (ABWI00_04870), lpdA (ABWI00_17425).
7. Succinyl-CoA <=> Succinate. ATP + Succinate + CoA <=> ADP + Orthophosphate + Succinyl-CoA (R00405, EC 6.2.1.5). Catalysed by succinyl-CoA synthetase alpha subunit: sucD (ABWI00_19080); succinyl-CoA synthetase beta subunit: sucC (ABWI00_19085).
8. Succinate <=> Fumarate. Quinone + Succinate <=> Hydroquinone + Fumarate (R02164, EC 1.3.5.1). Catalysed by succinate dehydrogenase flavoprotein subunit: sdhA (ABWI00_18160); succinate dehydrogenase iron-sulfur subunit: ABWI00_18165; succinate dehydrogenase cytochrome b subunit: sdhC (ABWI00_18150); succinate dehydrogenase membrane anchor subunit: sdhD (ABWI00_18155).
9. Fumarate <=> (S)-Malate. (S)-Malate <=> Fumarate + H2O (R01082, EC 4.2.1.2). Catalysed by fumarate hydratase, class II: fumC (ABWI00_18690).
10. (S)-Malate <=> Oxaloacetate. (S)-Malate + NAD+ <=> Oxaloacetate + NADH + H+ (R00342, EC 1.1.1.37). Catalysed by malate dehydrogenase: mdh (ABWI00_15025).

Pentose phosphate pathway, non-oxidative phase, fructose-6P => ribose-5P (module M00007, complete in this genome):
1. D-Fructose 6-phosphate + D-Glyceraldehyde 3-phosphate <=> D-Erythrose 4-phosphate + D-Xylulose 5-phosphate (R01067, EC 2.2.1.1). Catalysed by transketolase: ABWI00_09595, ABWI00_09600, tkt (ABWI00_11185).
2. D-Erythrose 4-phosphate + D-Fructose 6-phosphate <=> Sedoheptulose 7-phosphate + D-Glyceraldehyde 3-phosphate. Sedoheptulose 7-phosphate + D-Glyceraldehyde 3-phosphate <=> D-Erythrose 4-phosphate + D-Fructose 6-phosphate (R08575, EC 2.2.1.2). Catalysed by transaldolase: fsa (ABWI00_15270).
3. Sedoheptulose 7-phosphate + D-Glyceraldehyde 3-phosphate <=> D-Ribose 5-phosphate + D-Xylulose 5-phosphate (R01641, EC 2.2.1.1). Catalysed by transketolase: ABWI00_09595, ABWI00_09600, tkt.
4. D-Xylulose 5-phosphate <=> D-Ribulose 5-phosphate. D-Ribulose 5-phosphate <=> D-Xylulose 5-phosphate (R01529, EC 5.1.3.1). Catalysed by ribulose-phosphate 3-epimerase: rpe (ABWI00_19105).
5. D-Ribulose 5-phosphate <=> D-Ribose 5-phosphate. D-Ribose 5-phosphate <=> D-Ribulose 5-phosphate (R01056, EC 5.3.1.6). Catalysed by ribose 5-phosphate isomerase B: rpiB (ABWI00_05060).

Glycine cleavage system (module M00621, complete in this genome):
1. Glycine + Lipoylprotein <=> [Protein]-S8-aminomethyldihydrolipoyllysine + CO2 (R03425, EC 1.4.4.2). Catalysed by glycine cleavage system P protein (glycine dehydrogenase): gcvP (ABWI00_19430).
2. [Protein]-S8-aminomethyldihydrolipoyllysine + Tetrahydrofolate <=> Dihydrolipoylprotein + 5,10-Methylenetetrahydrofolate + Ammonia (R04125, EC 2.1.2.10). Catalysed by glycine cleavage system T protein (aminomethyltransferase): gcvT (ABWI00_19440).
3. Dihydrolipoylprotein => Lipoylprotein. Dihydrolipoylprotein + NAD+ <=> Lipoylprotein + NADH + H+ (R03815, EC 1.8.1.4). Catalysed by dihydrolipoyl dehydrogenase: lpdA.
4. From the substrate of step 2: Glycine + Tetrahydrofolate => Ammonia + 5,10-Methylenetetrahydrofolate. Glycine + Tetrahydrofolate + NAD+ <=> 5,10-Methylenetetrahydrofolate + Ammonia + CO2 + NADH + H+ (R01221, EC 1.4.1.27). Catalysed by glycine cleavage system P protein (glycine dehydrogenase): gcvP; dihydrolipoyl dehydrogenase: lpdA; glycine cleavage system T protein (aminomethyltransferase): gcvT; glycine cleavage system H protein: gcvH (ABWI00_19435).

Serine biosynthesis, glycerate-3P => serine (module M00020, complete in this genome):
1. 3-Phospho-D-glycerate => 3-Phosphonooxypyruvate. 3-Phospho-D-glycerate + NAD+ <=> 3-Phosphonooxypyruvate + NADH + H+ (R01513, EC 1.1.1.95). Catalysed by D-3-phosphoglycerate dehydrogenase / 2-oxoglutarate reductase: ABWI00_10680, ABWI00_10815, serA (ABWI00_11030), ABWI00_20250.
2. 3-Phosphonooxypyruvate => O-Phospho-L-serine. O-Phospho-L-serine + 2-Oxoglutarate <=> 3-Phosphonooxypyruvate + L-Glutamate (R04173, EC 2.6.1.52). Catalysed by phosphoserine aminotransferase: ABWI00_11035.
3. O-Phospho-L-serine => L-Serine. O-Phospho-L-serine + H2O <=> L-Serine + Orthophosphate (R00582, EC 3.1.3.3). Catalysed by phosphoserine phosphatase: serB (ABWI00_13520); phosphoserine phosphatase: ABWI00_17210.

Propanoyl-CoA metabolism, propanoyl-CoA => succinyl-CoA (module M00741, complete in this genome):
1. Propanoyl-CoA => (S)-Methylmalonyl-CoA. ATP + Propanoyl-CoA + HCO3- <=> ADP + Orthophosphate + (S)-Methylmalonyl-CoA (R01859, EC 6.4.1.3). Catalysed by propionyl-CoA carboxylase alpha subunit: ABWI00_03330; propionyl-CoA carboxylase beta subunit: ABWI00_03850.
2. (S)-Methylmalonyl-CoA => (R)-Methylmalonyl-CoA. (R)-Methylmalonyl-CoA <=> (S)-Methylmalonyl-CoA (R02765, EC 5.1.99.1). Catalysed by methylmalonyl-CoA/ethylmalonyl-CoA epimerase: mce (ABWI00_06680).
3. (R)-Methylmalonyl-CoA <=> Succinyl-CoA (R00833, EC 5.4.99.2). Catalysed by methylmalonyl-CoA mutase: scpA (ABWI00_18025).

Cysteine biosynthesis, serine => cysteine (module M00021, complete in this genome):
1. L-Serine => O-Acetyl-L-serine. L-Serine + Acetyl-CoA <=> O-Acetyl-L-serine + CoA (R00586, EC 2.3.1.30). Catalysed by serine O-acetyltransferase: cysE (ABWI00_17455).
2. O-Acetyl-L-serine + Hydrogen sulfide => L-Cysteine. O-Acetyl-L-serine + Hydrogen sulfide <=> L-Cysteine + Acetate (R00897, EC 2.5.1.47). Catalysed by cysteine synthase: ABWI00_06415, cysK (ABWI00_17205).

CAM (Crassulacean acid metabolism), light (module M00169, complete in this genome):
1. (S)-Malate <=> Pyruvate + CO2. (S)-Malate + NADP+ <=> Pyruvate + CO2 + NADPH + H+ (R00216, EC 1.1.1.40). Catalysed by malate dehydrogenase (oxaloacetate-decarboxylating)(NADP+): ABWI00_08475, ABWI00_17000.
2. Pyruvate => Phosphoenolpyruvate. ATP + Pyruvate + Orthophosphate <=> AMP + Phosphoenolpyruvate + Diphosphate (R00206, EC 2.7.9.1). Catalysed by pyruvate, orthophosphate dikinase: ppdK (ABWI00_12645).

Ethylmalonyl pathway (module M00373, partly present):
1. Acetyl-CoA <=> Acetoacetyl-CoA. 2 Acetyl-CoA <=> CoA + Acetoacetyl-CoA (R00238, EC 2.3.1.9). Catalysed by acetyl-CoA C-acetyltransferase: ABWI00_10635, ABWI00_12325, ABWI00_12925, ABWI00_13015, ABWI00_16140.
2. Acetoacetyl-CoA <=> (R)-3-Hydroxybutanoyl-CoA. (R)-3-Hydroxybutanoyl-CoA + NADP+ <=> Acetoacetyl-CoA + NADPH + H+ (R01977, EC 1.1.1.36). Catalysed by acetoacetyl-CoA reductase: phbB (ABWI00_16130).
3. (R)-3-Hydroxybutanoyl-CoA <=> Crotonoyl-CoA. (R)-3-Hydroxybutanoyl-CoA <=> Crotonoyl-CoA + H2O (R03027, EC 4.2.1.55). Catalysed by 3-hydroxybutyryl-CoA dehydratase: ABWI00_18425.
4. Crotonoyl-CoA => (2S)-Ethylmalonyl-CoA. (2S)-Ethylmalonyl-CoA + NADP+ <=> Crotonoyl-CoA + CO2 + NADPH + H+ (R09291, EC 1.3.1.85). Catalysed by crotonyl-CoA carboxylase/reductase: ccrA (ABWI00_18555).
5. (2S)-Ethylmalonyl-CoA <=> (2R)-Ethylmalonyl-CoA (R09979, EC 5.1.99.1). Catalysed by methylmalonyl-CoA/ethylmalonyl-CoA epimerase: mce.
6. (2R)-Ethylmalonyl-CoA <=> (2S)-Methylsuccinyl-CoA (R09292, EC 5.4.99.63). Catalysed by ethylmalonyl-CoA mutase: ABWI00_18550.
7. (2S)-Methylsuccinyl-CoA => 2-Methylfumaryl-CoA. (2S)-Methylsuccinyl-CoA + Electron-transferring flavoprotein <=> 2-Methylfumaryl-CoA + Reduced electron-transferring flavoprotein (R09293, EC 1.3.8.12). Catalysed by (2S)-methylsuccinyl-CoA dehydrogenase: ABWI00_18560.
8. 2-Methylfumaryl-CoA <=> L-erythro-3-Methylmalyl-CoA. L-erythro-3-Methylmalyl-CoA <=> 2-Methylfumaryl-CoA + H2O (R05076, EC 4.2.1.148). Catalysed by 2-methylfumaryl-CoA hydratase: ABWI00_15885.
9. L-erythro-3-Methylmalyl-CoA <=> Propanoyl-CoA + Glyoxylate. Propanoyl-CoA + Glyoxylate <=> L-erythro-3-Methylmalyl-CoA (R00934, EC 4.1.3.24). Catalysed by malyl-CoA/(S)-citramalyl-CoA lyase: ABWI00_18075.
10. Glyoxylate <=> L-Malyl-CoA. L-Malyl-CoA <=> Acetyl-CoA + Glyoxylate (R00473, EC 4.1.3.24). Catalysed by malyl-CoA/(S)-citramalyl-CoA lyase: ABWI00_18075.
11. L-Malyl-CoA => (S)-Malate. Reaction R10612.
12. From the product of step 9: Propanoyl-CoA => (S)-Methylmalonyl-CoA. Reaction R01859 (ABWI00_03330, ABWI00_03850), as in step 1 of module M00741.
13. (S)-Methylmalonyl-CoA => (R)-Methylmalonyl-CoA. Reaction R02765 (mce), as in step 2 of module M00741.
14. (R)-Methylmalonyl-CoA => Succinyl-CoA. Reaction R00833 (scpA), as in step 3 of module M00741.

3-Hydroxypropionate bi-cycle (module M00376, partly present):
1. Acetyl-CoA => Malonyl-CoA. ATP + Acetyl-CoA + HCO3- <=> ADP + Orthophosphate + Malonyl-CoA (R00742, EC 6.4.1.2). Catalysed by acetyl-CoA carboxylase, biotin carboxylase subunit: accC (ABWI00_16000); acetyl-CoA carboxylase carboxyl transferase subunit alpha: ABWI00_18060; acetyl-CoA carboxylase carboxyl transferase subunit beta: accD (ABWI00_15800); acetyl-CoA carboxylase biotin carboxyl carrier protein: accB (ABWI00_16005).
2. Malonyl-CoA => 3-Oxopropanoate. Reaction R00740.
3. 3-Oxopropanoate => 3-Hydroxypropanoate. Reaction R09289.
4. 3-Hydroxypropanoate => 3-Hydroxypropionyl-CoA. Reaction R09286.
5. 3-Hydroxypropionyl-CoA => Propenoyl-CoA. Reaction R03045.
6. Propenoyl-CoA => Propanoyl-CoA. Reaction R00919.
7. Propanoyl-CoA => (S)-Methylmalonyl-CoA. Reaction R01859 (ABWI00_03330, ABWI00_03850), as in step 1 of module M00741.
8. (S)-Methylmalonyl-CoA => (R)-Methylmalonyl-CoA. Reaction R02765 (mce), as in step 2 of module M00741.
9. (R)-Methylmalonyl-CoA => Succinyl-CoA. Reaction R00833 (scpA), as in step 3 of module M00741.
10. Succinyl-CoA <=> Succinate. Reaction R00406.
11. Succinate <=> Fumarate. Reaction R02164 (sdhA, ABWI00_18165, sdhC, sdhD), as in step 8 of module M00009.
12. Fumarate <=> (S)-Malate. Reaction R01082 (fumC), as in step 9 of module M00009.
13. (S)-Malate <=> L-Malyl-CoA. Reaction R00406.
14. L-Malyl-CoA <=> Acetyl-CoA + Glyoxylate. Reaction R00473 (ABWI00_18075), as in step 10 of module M00373.
15. From the product of step 6: Propanoyl-CoA <=> L-erythro-3-Methylmalyl-CoA. Reaction R00934 (ABWI00_18075), as in step 9 of module M00373.
16. L-erythro-3-Methylmalyl-CoA <=> 2-Methylfumaryl-CoA. Reaction R05076 (ABWI00_15885), as in step 8 of module M00373.
17. 2-Methylfumaryl-CoA => 3-Methylfumaryl-CoA. Reaction R09283.
18. 3-Methylfumaryl-CoA => (3S)-Citramalyl-CoA. 3-Methylfumaryl-CoA + H2O <=> (3S)-Citramalyl-CoA (R09282, EC 4.2.1.153). Catalysed by 3-methylfumaryl-CoA hydratase: ABWI00_00755.
19. (3S)-Citramalyl-CoA <=> Acetyl-CoA + Pyruvate (R00237, EC 4.1.3.25). Catalysed by malyl-CoA/(S)-citramalyl-CoA lyase: ABWI00_18075.

Reductive pentose phosphate cycle (Calvin cycle) (module M00165, partly present):
1. CO2 + D-Ribulose 1,5-bisphosphate => 3-Phospho-D-glycerate. Reaction R00024.
2. 3-Phospho-D-glycerate <=> 3-Phospho-D-glyceroyl phosphate. Reaction R01512 (ABWI00_16355), as in step 7 of module M00001.
3. 3-Phospho-D-glyceroyl phosphate <=> D-Glyceraldehyde 3-phosphate. Reaction R01061 (gap), as in step 6 of module M00001.
4. D-Glyceraldehyde 3-phosphate <=> Glycerone phosphate. Reaction R01015 (tpiA), as in step 5 of module M00001.
5. D-Glyceraldehyde 3-phosphate + Glycerone phosphate <=> D-Fructose 1,6-bisphosphate. Reaction R01068 (ABWI00_11215), as in step 4 of module M00001.
6. D-Fructose 1,6-bisphosphate => D-Fructose 6-phosphate. D-Fructose 1,6-bisphosphate + H2O <=> D-Fructose 6-phosphate + Orthophosphate (R00762, EC 3.1.3.11). Catalysed by fructose-1,6-bisphosphatase II: glpX (ABWI00_04190).
7. D-Fructose 6-phosphate + D-Glyceraldehyde 3-phosphate <=> D-Erythrose 4-phosphate + D-Xylulose 5-phosphate. Reaction R01067 (ABWI00_09595, ABWI00_09600, tkt), as in step 1 of module M00007.
8. D-Erythrose 4-phosphate + Glycerone phosphate => Sedoheptulose 1,7-bisphosphate. Sedoheptulose 1,7-bisphosphate <=> Glycerone phosphate + D-Erythrose 4-phosphate (R01829, EC 4.1.2.13). Catalysed by fructose-bisphosphate aldolase, class I: ABWI00_11215.
9. From the product of step 7: D-Erythrose 4-phosphate + D-Fructose 6-phosphate <=> Sedoheptulose 7-phosphate + D-Glyceraldehyde 3-phosphate. Reaction R08575 (fsa), as in step 2 of module M00007.
10. From the product of step 8: Sedoheptulose 1,7-bisphosphate => Sedoheptulose 7-phosphate. Reaction R01845.
11. Sedoheptulose 7-phosphate + D-Glyceraldehyde 3-phosphate <=> D-Ribose 5-phosphate + D-Xylulose 5-phosphate. Reaction R01641 (ABWI00_09595, ABWI00_09600, tkt), as in step 3 of module M00007.
12. D-Ribose 5-phosphate <=> D-Ribulose 5-phosphate. Reaction R01056 (rpiB), as in step 5 of module M00007.
13. From the product of step 11: D-Xylulose 5-phosphate <=> D-Ribulose 5-phosphate. Reaction R01529 (rpe), as in step 4 of module M00007.
14. D-Ribulose 5-phosphate => D-Ribulose 1,5-bisphosphate. Reaction R01523.

Formaldehyde assimilation, serine pathway (module M00346, partly present):
1. Glycine => L-Serine. 5,10-Methylenetetrahydrofolate + Glycine + H2O <=> Tetrahydrofolate + L-Serine (R00945, EC 2.1.2.1). Catalysed by glycine hydroxymethyltransferase: glyA (ABWI00_05065).
2. L-Serine => Hydroxypyruvate. L-Serine + Glyoxylate <=> Hydroxypyruvate + Glycine (R00588, EC 2.6.1.45). Catalysed by alanine-glyoxylate transaminase / serine-glyoxylate transaminase / serine-pyruvate transaminase: ABWI00_08700, ABWI00_08950.
3. Hydroxypyruvate => D-Glycerate. Reaction R01388.
4. D-Glycerate => 2-Phospho-D-glycerate. D-Glycerate + ATP <=> 2-Phospho-D-glycerate + ADP (R08572, EC 2.7.1.165). Catalysed by glycerate 2-kinase: ABWI00_08755.
5. 2-Phospho-D-glycerate <=> Phosphoenolpyruvate. Reaction R00658 (eno), as in step 9 of module M00001.
6. Phosphoenolpyruvate => Oxaloacetate. Reaction R00345.
7. Oxaloacetate <=> (S)-Malate. Reaction R00342 (mdh), as in step 10 of module M00009.
8. (S)-Malate => L-Malyl-CoA. Reaction R01256.
9. L-Malyl-CoA <=> Glyoxylate. Reaction R00473 (ABWI00_18075), as in step 10 of module M00373.
10. Glyoxylate => Glycine. Reaction R00588 (ABWI00_08700, ABWI00_08950), as in step 2 of module M00346.

Photorespiration (module M00532, partly present):
1. D-Ribulose 1,5-bisphosphate => 2-Phosphoglycolate + 3-Phospho-D-glycerate. Reaction R03140.
2. 2-Phosphoglycolate => Glycolate. Reaction R01334.
3. Glycolate + Oxygen => Glyoxylate + Hydrogen peroxide. Reaction R00475.
4. Hydrogen peroxide => Oxygen. 2 Hydrogen peroxide <=> Oxygen + 2 H2O (R00009, EC 1.11.1.6). Catalysed by catalase: ABWI00_03460.
5. From the product of step 3: Glyoxylate + L-Glutamate => 2-Oxoglutarate + Glycine. Glycine + 2-Oxoglutarate <=> Glyoxylate + L-Glutamate (R00372, EC 2.6.1.44). Catalysed by alanine-glyoxylate transaminase / serine-glyoxylate transaminase / serine-pyruvate transaminase: ABWI00_08700, ABWI00_08950.
  Alternative to step 5: Glyoxylate => Glycine. L-Alanine + Glyoxylate <=> Pyruvate + Glycine (R00369, EC 2.6.1.44). Catalysed by alanine-glyoxylate transaminase / serine-glyoxylate transaminase / serine-pyruvate transaminase: ABWI00_08700, ABWI00_08950.
6. Glycine => L-Serine. Reaction R00945 (glyA), as in step 1 of module M00346.
7. L-Serine + Glyoxylate => Hydroxypyruvate + Glycine. Reaction R00588 (ABWI00_08700, ABWI00_08950), as in step 2 of module M00346.
8. Hydroxypyruvate => D-Glycerate. Reaction R01388 or R01392.
9. D-Glycerate => 3-Phospho-D-glycerate. Reaction R01514.
10. From the product of step 7: Glycine => Ammonia. Reaction R01221 (gcvP, lpdA, gcvT, gcvH), as in step 4 of module M00621.

Semi-phosphorylative Entner-Doudoroff pathway, gluconate => glycerate-3P (module M00308, partly present):
1. D-Gluconic acid => 2-Dehydro-3-deoxy-D-gluconate. Reaction R01538.
2. 2-Dehydro-3-deoxy-D-gluconate => 2-Dehydro-3-deoxy-6-phospho-D-gluconate. ATP + 2-Dehydro-3-deoxy-D-gluconate <=> ADP + 2-Dehydro-3-deoxy-6-phospho-D-gluconate (R01541, EC 2.7.1.45). Catalysed by 2-dehydro-3-deoxygluconokinase: ABWI00_20235.
3. 2-Dehydro-3-deoxy-6-phospho-D-gluconate <=> D-Glyceraldehyde 3-phosphate + Pyruvate (R05605, EC 4.1.2.14). Catalysed by 2-dehydro-3-deoxyphosphogluconate aldolase / (4S)-4-hydroxy-2-oxoglutarate aldolase: ABWI00_20245.
4. D-Glyceraldehyde 3-phosphate <=> 3-Phospho-D-glyceroyl phosphate. Reaction R01061 (gap), as in step 6 of module M00001.
5. 3-Phospho-D-glyceroyl phosphate <=> 3-Phospho-D-glycerate. Reaction R01512 (ABWI00_16355), as in step 7 of module M00001.

Further reactions:
  Crotonoyl-CoA <=> (S)-3-Hydroxybutanoyl-CoA. (S)-3-Hydroxybutanoyl-CoA <=> Crotonoyl-CoA + H2O (R03026, EC 4.2.1.150). Catalysed by short-chain-enoyl-CoA hydratase: ABWI00_14365.
  (S)-3-Hydroxybutanoyl-CoA <=> Acetoacetyl-CoA. (S)-3-Hydroxybutanoyl-CoA + NAD+ <=> Acetoacetyl-CoA + NADH + H+ (R01975, EC 1.1.1.35). Catalysed by 3-hydroxyacyl-CoA dehydrogenase: ABWI00_12930.
  Pyruvate => Phosphoenolpyruvate. ATP + Pyruvate + H2O <=> AMP + Phosphoenolpyruvate + Orthophosphate (R00199, EC 2.7.9.2). Catalysed by pyruvate, water dikinase: ppsA (ABWI00_05295).
  Acetyl phosphate <=> Acetyl-CoA. Acetyl-CoA + Orthophosphate <=> CoA + Acetyl phosphate (R00230, EC 2.3.1.8). Catalysed by phosphate acetyltransferase: pta (ABWI00_10920).
  Acetate => Acetyl-CoA. ATP + Acetate + CoA <=> AMP + Diphosphate + Acetyl-CoA (R00235, EC 6.2.1.1). Catalysed by acetyl-CoA synthetase: ABWI00_00580, ABWI00_00940, acs (ABWI00_16315).
  Formate + Tetrahydrofolate => 10-Formyltetrahydrofolate. Tetrahydrofolate + Formate + ATP <=> ADP + Orthophosphate + 10-Formyltetrahydrofolate (R00943, EC 6.3.4.3). Catalysed by formate--tetrahydrofolate ligase: ABWI00_07670.
  10-Formyltetrahydrofolate => 5,10-Methenyltetrahydrofolate. 5,10-Methenyltetrahydrofolate + H2O <=> 10-Formyltetrahydrofolate + H+ (R01655, EC 3.5.4.9). Catalysed by methylenetetrahydrofolate dehydrogenase (NADP+) / methenyltetrahydrofolate cyclohydrolase: folD (ABWI00_19740).
  5,10-Methenyltetrahydrofolate => 5,10-Methylenetetrahydrofolate. 5,10-Methylenetetrahydrofolate + NADP+ <=> 5,10-Methenyltetrahydrofolate + NADPH (R01220, EC 1.5.1.5). Catalysed by methylenetetrahydrofolate dehydrogenase (NADP+) / methenyltetrahydrofolate cyclohydrolase: folD.
  5,10-Methylenetetrahydrofolate => 5-Methyltetrahydrofolate. 5-Methyltetrahydrofolate + NAD+ <=> 5,10-Methylenetetrahydrofolate + NADH + H+ (R07168, EC 1.5.1.54). Catalysed by methylenetetrahydrofolate reductase (NADH): ABWI00_01560, ABWI00_08625.
  Propanoyl-CoA => Propenoyl-CoA. Electron-transferring flavoprotein + Propanoyl-CoA <=> Reduced electron-transferring flavoprotein + Propenoyl-CoA (R04432, EC 1.3.8.1). Catalysed by butyryl-CoA dehydrogenase: ABWI00_08460.
  3-Oxopropanoate => Acetyl-CoA. 3-Oxopropanoate + CoA + NAD+ <=> Acetyl-CoA + CO2 + NADH + H+ (R00705, EC 1.2.1.18, 1.2.1.27). Catalysed by malonate-semialdehyde dehydrogenase (acetylating) / methylmalonate-semialdehyde dehydrogenase: ABWI00_17785.
  3-Oxopropanoate => Acetyl-CoA. 3-Oxopropanoate + CoA + NADP+ <=> Acetyl-CoA + CO2 + NADPH + H+ (R00706, EC 1.2.1.18). Catalysed by malonate-semialdehyde dehydrogenase (acetylating) / methylmalonate-semialdehyde dehydrogenase: ABWI00_17785.
  Oxaloacetate => Phosphoenolpyruvate. ATP + Oxaloacetate <=> ADP + Phosphoenolpyruvate + CO2 (R00341, EC 4.1.1.49). Catalysed by phosphoenolpyruvate carboxykinase (ATP): ABWI00_15690.
  Methanol => Formaldehyde. Methanol + 2 Ferricytochrome cL <=> Formaldehyde + 2 Ferrocytochrome cL + 2 H+ (R01146, EC 1.1.2.7). Catalysed by methanol dehydrogenase (cytochrome c) subunit 1: ABWI00_00480; methanol dehydrogenase (cytochrome c) subunit 2: ABWI00_00495.
  D-Ribose 5-phosphate <=> 5-Phospho-alpha-D-ribose 1-diphosphate. ATP + D-Ribose 5-phosphate <=> AMP + 5-Phospho-alpha-D-ribose 1-diphosphate (R01049, EC 2.7.6.1). Catalysed by ribose-phosphate pyrophosphokinase: ABWI00_05990, ABWI00_20305.
  (Z)-But-2-ene-1,2,3-tricarboxylate <=> (2S,3R)-3-Hydroxybutane-1,2,3-tricarboxylate. (2S,3R)-3-Hydroxybutane-1,2,3-tricarboxylate <=> (Z)-But-2-ene-1,2,3-tricarboxylate + H2O (R04425, EC 4.2.1.99). Catalysed by aconitate hydratase A / 2-methylisocitrate dehydratase: acnA.
  Pyruvate => Acetyl-CoA. Pyruvate + CoA + NAD+ <=> Acetyl-CoA + CO2 + NADH + H+ (R00209, EC 1.2.1.104). Catalysed by pyruvate dehydrogenase E1 component subunit alpha: pdhA (ABWI00_04850); pyruvate dehydrogenase E1 component subunit beta: ABWI00_04855; pyruvate dehydrogenase E1 component: ABWI00_06820; dihydrolipoyl dehydrogenase: lpdA; pyruvate dehydrogenase E2 component (dihydrolipoyllysine-residue acetyltransferase): ABWI00_04860, ABWI00_05825, ABWI00_14370.
  Butanoyl-CoA => Crotonoyl-CoA. Butanoyl-CoA + FAD <=> FADH2 + Crotonoyl-CoA (R01175, EC 1.3.8.1). Catalysed by butyryl-CoA dehydrogenase: ABWI00_08460.
  (S)-3-Hydroxybutanoyl-CoA <=> Acetoacetyl-CoA. (S)-3-Hydroxybutanoyl-CoA + NADP+ <=> Acetoacetyl-CoA + NADPH + H+ (R01976, EC 1.1.1.157). Catalysed by 3-hydroxybutyryl-CoA dehydrogenase: ABWI00_09475, ABWI00_10570, ABWI00_12440, ABWI00_14690.
  2-Oxoglutarate => Succinyl-CoA. 2-Oxoglutarate + CoA + NAD+ <=> Succinyl-CoA + CO2 + NADH + H+ (R08549, EC 1.2.1.105). Catalysed by 2-oxoglutarate dehydrogenase E1 component: ABWI00_19075; dihydrolipoyl dehydrogenase: lpdA; 2-oxoglutarate dehydrogenase E2 component (dihydrolipoamide succinyltransferase): odhB.
  alpha-D-Glucose 6-phosphate <=> beta-D-Fructose 6-phosphate (R02740, EC 5.3.1.9). Catalysed by glucose-6-phosphate isomerase: ABWI00_18140.
  L-Serine => Ammonia + Pyruvate. L-Serine <=> Pyruvate + Ammonia (R00220, EC 4.3.1.19). Catalysed by threonine dehydratase: ABWI00_03990, ABWI00_08430, ABWI00_09970.
  Ammonia => Carbamoyl phosphate. ATP + Ammonia + HCO3- <=> ADP + Carbamoyl phosphate + H2O (R00150, EC 2.7.2.2). Catalysed by carbamate kinase: arcC (ABWI00_13865).
  Formate => CO2. Formate + NAD+ <=> H+ + CO2 + NADH (R00519, EC 1.17.1.9). Catalysed by formate dehydrogenase major subunit: ABWI00_01100, fdhF (ABWI00_01150); formate dehydrogenase iron-sulfur subunit: fdh3B (ABWI00_01105); formate dehydrogenase beta subunit: ABWI00_01155.
  Formaldehyde => Formate. S-Formylglutathione + H2O <=> Formate + Glutathione (R00527, EC 3.1.2.12). Catalysed by S-formylglutathione hydrolase: fghA (ABWI00_08880).
  Formaldehyde => Formate. S-(Hydroxymethyl)glutathione + NAD+ <=> S-Formylglutathione + NADH + H+ (R06983, EC 1.1.1.284). Catalysed by S-(hydroxymethyl)glutathione dehydrogenase / alcohol dehydrogenase: ABWI00_08885.
  D-Glucono-1,5-lactone => D-Gluconic acid. D-Glucono-1,5-lactone + H2O <=> D-Gluconic acid (R01519, EC 3.1.1.17). Catalysed by gluconolactonase: ABWI00_07960.

Modules complete in this genome:
  Serine biosynthesis, glycerate-3P => serine (M00020)
  Cysteine biosynthesis, serine => cysteine (M00021)
  Citrate cycle, first carbon oxidation, oxaloacetate => 2-oxoglutarate (M00010)
  Citrate cycle, second carbon oxidation, 2-oxoglutarate => oxaloacetate (M00011)
  Glycolysis, core module involving three-carbon compounds (M00002)
  PRPP biosynthesis, ribose-5P => PRPP (M00005)
  Glycolysis (Embden-Meyerhof pathway), glucose => pyruvate (M00001)
  Pentose phosphate pathway, non-oxidative phase, fructose-6P => ribose-5P (M00007)
  Citrate cycle (TCA cycle, Krebs cycle) (M00009)
  Propanoyl-CoA metabolism, propanoyl-CoA => succinyl-CoA (M00741)
  Glycine cleavage system (M00621)
  Pyruvate oxidation, pyruvate => acetyl-CoA (M00307)
  CAM (Crassulacean acid metabolism), light (M00169)
